A KEGG organism pathway
Organism: Ralstonia pseudosolanacearum RS 476 (Prokaryotes > Bacteria > Betaproteobacteria > Ralstonia)
Genes are placed on KEGG's reference pathway by orthology. The organism may not use every step.

[Reaction sequence 1 (genes listed for only part of it)]
(1) D-Glucose 1-phosphate => ADP-glucose. Reaction R00948. No gene is listed for this step.
(2) ADP-glucose => Amylose. ADP-glucose + Amylose <=> ADP + Amylose (R02421, EC 2.4.1.21). Catalysed by starch synthase: CDC45_18830.
(3) Amylose <=> Starch (R02110, EC 2.4.1.18). Catalysed by 1,4-alpha-glucan branching enzyme: CDC45_18815.
(4) Starch => Maltodextrin. Starch + n H2O <=> (n+1) Maltodextrin (R11261, EC 3.2.1.68). Catalysed by isoamylase: glgX (CDC45_18805).
(5) Maltodextrin <=> 1-alpha-D-[(1->4)-alpha-D-Glucosyl](n-1)-alpha-D-glucopyranoside (R01824, EC 5.4.99.15). Catalysed by (1->4)-alpha-D-glucan 1-alpha-D-glucosylmutase: treY (CDC45_18790).
(6) 1-alpha-D-[(1->4)-alpha-D-Glucosyl](n-1)-alpha-D-glucopyranoside => alpha,alpha-Trehalose. 1-alpha-D-[(1->4)-alpha-D-Glucosyl](n-1)-alpha-D-glucopyranoside + H2O <=> alpha,alpha-Trehalose + Maltodextrin (R11256, EC 3.2.1.141). Catalysed by maltooligosyltrehalose trehalohydrolase: treZ (CDC45_18800).

[Further reactions]
* D-Glucose 1-phosphate => UDP-glucose. UTP + D-Glucose 1-phosphate <=> Diphosphate + UDP-glucose (R00289, EC 2.7.7.9). Catalysed by UTP--glucose-1-phosphate uridylyltransferase: galU (CDC45_11415), galU (CDC45_17610).
* Starch => D-Glucose 1-phosphate. Starch + Orthophosphate <=> Amylose + D-Glucose 1-phosphate (R02111, EC 2.4.1.1). Catalysed by 4-alpha-glucanotransferase: malQ (CDC45_18795).
* D-Glucose 1-phosphate <=> D-Glucose 6-phosphate (R08639, EC 5.4.2.2). Catalysed by phosphomannomutase / phosphoglucomutase: CDC45_03575.
* D-Glucose => D-Glucose 6-phosphate. ATP + D-Glucose <=> ADP + D-Glucose 6-phosphate (R00299, EC 2.7.1.2). Catalysed by glucokinase: CDC45_25455.
* alpha,alpha-Trehalose => D-Glucose. alpha,alpha-Trehalose + H2O <=> 2 D-Glucose (R00010, EC 3.2.1.28). Catalysed by alpha,alpha-trehalase: CDC45_19005.
* D-Glucose 6-phosphate <=> D-Fructose 6-phosphate (R00771, EC 5.3.1.9). Catalysed by glucose-6-phosphate isomerase: CDC45_08875.
* UDP-glucose + D-Glucose 6-phosphate => alpha,alpha'-Trehalose 6-phosphate. UDP-glucose + alpha-D-Glucose 6-phosphate <=> UDP + alpha,alpha'-Trehalose 6-phosphate (R02737, EC 2.4.1.15). Catalysed by trehalose 6-phosphate synthase: otsA (CDC45_21265), otsA (CDC45_23160).
* alpha,alpha'-Trehalose 6-phosphate => alpha,alpha-Trehalose. alpha,alpha'-Trehalose 6-phosphate + H2O <=> alpha,alpha-Trehalose + Orthophosphate (R02778, EC 3.1.3.12). Catalysed by trehalose 6-phosphate phosphatase: otsB (CDC45_23155).
* alpha-Maltose 1-phosphate => Amylose. alpha-Maltose 1-phosphate + Amylose(n) <=> Orthophosphate + Amylose(n+2) (R09994, EC 2.4.99.16). Catalysed by starch synthase (maltosyl-transferring): CDC45_18825.
* Cellulose => Cellobiose. Cellulose + H2O <=> Cellulose + Cellobiose (R02886, EC 3.2.1.91). Catalysed by cellulose 1,4-beta-cellobiosidase: CDC45_20515.
* Cellulose => Cellodextrin. Cellulose + H2O <=> Cellulose + Cellodextrin (R11307, EC 3.2.1.4). Catalysed by endoglucanase: CDC45_18405.
* Cellodextrin <=> Cellobiose (R11308, EC 3.2.1.4, 3.2.1.91). Catalysed by endoglucanase: CDC45_18405; cellulose 1,4-beta-cellobiosidase: CDC45_20515.
* Starch <=> Dextrin + Maltose (R02112, EC 3.2.1.1). Catalysed by maltose alpha-D-glucosyltransferase / alpha-amylase: treS (CDC45_18820).
* Maltose => D-Glucose. Maltose + H2O <=> 2 D-Glucose (R00028, EC 3.2.1.20). Catalysed by alpha-glucosidase: CDC45_05550.
* Maltose <=> alpha,alpha-Trehalose (R01557, EC 5.4.99.16). Catalysed by maltose alpha-D-glucosyltransferase / alpha-amylase: treS.
* Maltose => D-Glucose + Amylose. Amylose + n D-Glucose <=> n Maltose (R05196, EC 2.4.1.25). Catalysed by 4-alpha-glucanotransferase: malQ.
* Maltodextrin => Maltose. Maltodextrin + H2O <=> Maltose (R11262, EC 3.2.1.1). Catalysed by maltose alpha-D-glucosyltransferase / alpha-amylase: treS.
* Sucrose => D-Glucose + D-Fructose. Sucrose + H2O <=> D-Fructose + D-Glucose (R00801, EC 3.2.1.20, 3.2.1.26). Catalysed by alpha-glucosidase: CDC45_05550; beta-fructofuranosidase: CDC45_24070.
* D-Fructose => D-Fructose 6-phosphate. ATP + D-Fructose <=> ADP + D-Fructose 6-phosphate (R00760, EC 2.7.1.4). Catalysed by fructokinase: CDC45_10945, CDC45_24050.
* Sucrose => Sucrose 6-phosphate. Sucrose + Protein N(pi)-phospho-L-histidine <=> Sucrose 6-phosphate + Protein histidine (R00811, EC 2.7.1.211). Catalysed by sucrose PTS system EIIBCA or EIIBC component: CDC45_24075.
* Sucrose 6-phosphate => D-Fructose + D-Glucose 6-phosphate. Sucrose 6-phosphate + H2O <=> D-Fructose + D-Glucose 6-phosphate (R03921, EC 3.2.1.26). Catalysed by beta-fructofuranosidase: CDC45_24070.

[Compounds on the reference map, across all species]
UDP-glucose; D-Glucose; D-Fructose 6-phosphate; Sucrose; D-Glucose 6-phosphate; D-Fructose; D-Glucose 1-phosphate; Cellobiose; Maltose; Isomaltose; Starch; Dextran; GDP-glucose; ADP-glucose; CDP-glucose; beta-D-Glucose 1-phosphate; alpha,alpha'-Trehalose 6-phosphate; Amylose; Dextrin; Cellulose; beta-D-Glucoside; 1,3-beta-D-Glucan; Cyclomaltodextrin; alpha,alpha-Trehalose; alpha-D-Glucose 1,6-bisphosphate; Levanbiose; Cellodextrin; Maltodextrin; Sucrose 6'-phosphate; Maltose 6'-phosphate; (2,1-beta-D-Fructosyl)n; 6-Phospho-beta-D-glucosyl-(1,4)-D-glucose; 3-Ketosucrose; Levan; 1-alpha-D-[(1->4)-alpha-D-Glucosyl](n-1)-alpha-D-glucopyranoside; Sucrose 6-phosphate; alpha-Maltose 1-phosphate

This pathway is Starch and sucrose metabolism - Ralstonia pseudosolanacearum RS 476.
KEGG pathway rpu00500
Class: Metabolism > Carbohydrate metabolism

[Related pathways]
* Glycolysis / Gluconeogenesis; Mycolic acid biosynthesis; Amino sugar and nucleotide sugar metabolism
